Path2Models BMID000000140516: Glycerophospholipid metabolism
Organism: Cellvibrio gilvus (strain ATCC 13127 / NRRL B-14078)
6 reactions and 8 genes.
The model assigns no subsystems; reactions are grouped by the KEGG pathway of their KEGG reaction, so a group may be only a fragment of its pathway. Arrows are two-way because the pipeline did not curate directions.

reaction | equation | compartment | EC | gene rule | PMID
CDP-diacylglycerol:sn-glycerol-3-phosphate 3-phosphatidyltransferase | H(+) + CMP + 3-(3-sn-phosphatidyl)-sn-glycerol 1-phosphate <=> a CDP-diacylglycerol + sn-glycerol 3-phosphate(2-) | intracellular | 2.7.8.5 | Celgi_1571 or Celgi_1702 or Celgi_2054 | -
CTP:phosphatidate cytidyltransferase | H(+) + diphosphate(3-) + a CDP-diacylglycerol <=> H(+) + a 1,2-diacylglycerol-3-phosphate + CTP(3-) | intracellular | 2.7.7.41 | Celgi_2094 | -
acyl-CoA:1-acyl-sn-glycerol-3-phosphate 2-O-acyltransferase | a 1,2-diacylglycerol-3-phosphate + CoA <=> 1-acyl-sn-glycerol 3-phosphate + acyl-CoA | intracellular | 2.3.1.51 | Celgi_1434 or Celgi_1660 | -
sn-Glycerol-3-phosphate:NAD+ 2-oxidoreductase | H(+) + NADH(2-) + glycerone phosphate <=> sn-glycerol 3-phosphate(2-) + NAD(+) | intracellular | 1.1.1.261, 1.1.1.8, 1.1.1.94 | Celgi_1152 | -
sn-Glycerol-3-phosphate:NADP+ 2-oxidoreductase | H(+) + NADPH + glycerone phosphate <=> NADP(+) + sn-glycerol 3-phosphate(2-) | intracellular | 1.1.1.261, 1.1.1.94 | Celgi_1152 | -
sn-Glycerol-3-phosphate:(acceptor) 2-oxidoreductase | H(+) + sn-glycerol 3-phosphate(2-) + FAD <=> H(+) + FADH2 + glycerone phosphate | intracellular | 1.1.5.3, 1.1.99.5 | Celgi_0288 | -